2702.104 (emmamglass/Gardnerella_Pangenome), a genome-scale metabolic model of Gardnerella vaginalis: subsystems with one or two reactions
The model file names no subsystems; reactions are grouped by the subsystem or pathway that their identifiers have in BiGG, VMH, KEGG or MetaCyc, so a group may be only a fragment of its pathway.
The model names genes by KEGG entries, such as pfla:Pflav_073950. These are probably homologs, not this organism's own genes.

- Selenide + O-Acetyl-L-serine <=> Selenocysteine + Acetate in the cytosol. O3-Acetyl-L-serine acetate-lyase (adding hydrogen sulfide) (EC 2.5.1.47), encoded by pfla:Pflav_073950 or gvg:HMPREF0421_21031.
Subsystem: superpathway of seleno-compound metabolism

- H2CO3 + H+ <=> H2O + CO2 in the cytosol. Carbonic acid hydro-lyase (EC 4.2.1.1), encoded by cyj:Cyan7822_5776 or gvg:HMPREF0421_20156.
Subsystem: cyanate degradation

- cis-3-Chloro-2-propene-1-ol + NAD <=> cis-3-Chloroallyl aldehyde + NADH + H+ in the cytosol. cis-3-Chloro-2-propene-1-ol:NAD+ oxidoreductase (EC 1.1.1.1), encoded by gvg:HMPREF0421_21285 or gvg:HMPREF0421_20841.
- Ethyne + H2O + ATP + H+ + Reducedferredoxin <=> Ethylene + ADP + Phosphate + Oxidizedferredoxin in the cytosol. Reduced Ferredoxin:Acetylene Oxidoreductase (Atp-Hydrolysing) (EC 1.18.6.1), encoded by cyp:PCC8801_1785.
Subsystem: Chloroalkane and chloroalkene degradation

- (2-Naphthyl)methanol + NAD <=> 2-Naphthaldehyde + NADH + H+ in the cytosol. Alcohol:Nad+ Oxidoreductase (EC 1.1.1.1), encoded by gvg:HMPREF0421_21285 or gvg:HMPREF0421_20841.
- 1-Naphthalenemethanol + NAD <=> 1-Naphthaldehyde + NADH + H+ in the cytosol. 1-Hydroxymethylnaphthalene:Nad+ Oxidoreductase (EC 1.1.1.1), encoded by gvg:HMPREF0421_21285 or gvg:HMPREF0421_20841.
Subsystem: Naphthalene degradation

- 1-Alcohol + NAD <=> RCHO + NADH + H+ in the cytosol. primary_alcohol:NAD+ oxidoreductase (EC 1.1.1.1, 1.1.1.71), encoded by gvg:HMPREF0421_21285 or gvg:HMPREF0421_20841.
- 2 Acetyl-CoA <=> CoA + Acetoacetyl-CoA in the cytosol. Acetyl-Coa C-Acyltransferase, Putative / 3-Ketoacyl-Coa Thiolase, Putative (EC 2.3.1.9), encoded by gvg:HMPREF0421_21107.
Subsystem: Fatty Acid Degradation

- Butanal + NAD + CoA <=> Butyryl-CoA + NADH + H+ in the cytosol. butanal dehydrogenase (EC 1.2.1.10, 1.2.1.57, 1.2.1.87), encoded by gvg:HMPREF0421_21285.
- 4-Oxobutanoate + NADH + H+ <=> 4-Hydroxybutanoate + NAD in the cytosol. 4-Hydroxybutanoate:NAD+ oxidoreductase (EC 1.1.1.61, 1.2.1.16), encoded by gvh:HMPREF9231_0570.
Subsystem: Butanoate metabolism

- Chloroacetic acid + H2O <=> Cl- + Glycolate + H+ in the cytosol. Chloroacetic acid halidohydrolase (EC 3.8.1.2, 3.8.1.3), encoded by gvg:HMPREF0421_20683.
Subsystem: Chlorocyclohexane and chlorobenzene degradation

- H2O + (R)-Prunasin <=> Mandelonitrile + ALPHA-D-GLUCOSE in the cytosol. (R)-Prunasin beta-D-glucohydrolase (EC 3.2.1.118), encoded by now:GBF35_11770 or noa:BKM31_32915.
- (R)-Prunasin + ALPHA-D-GLUCOSE <=> (R)-Amygdalin + H2O in the cytosol. amygdalin beta-glucosidase (EC 3.2.1.117), encoded by now:GBF35_11770 or noa:BKM31_32915.
Subsystem: Cyanoamino acid metabolism

- beta-D-Glucosyl-2-coumarinate + H2O <=> beta-D-Glucose + 2-Coumarinate in the cytosol. Beta-D-Glucosyl-2-Coumarinate Glucohydrolase (EC 3.2.1.21), encoded by now:GBF35_11770 or noa:BKM31_32915.
Subsystem: Phenylpropanoid biosynthesis

- 3-Ketolactose + H2O <=> 3-Keto-beta-D-galactose + beta-D-Glucose in the cytosol. 3-Ketolactose Hydrolase (EC 3.2.1.23), encoded by tit:Thit_0052 or alus:STSP2_02529 or lrs:PX52LOC_03356 or gvh:HMPREF9231_1385.
Subsystem: lactose degradation II

- ATP + Acetate <=> Acetylphosphate + ADP in the cytosol. Acetate Kinase (Ec:2.7.2.1) (EC 2.7.2.15), encoded by gvh:HMPREF9231_0976.
- Phosphate + Acetyl-CoA <=> CoA + Acetylphosphate in the cytosol. Acetyl-Coa:Phosphate Acetyltransferase (EC 2.3.1.8), encoded by gvh:HMPREF9231_0975.
Subsystem: Taurine and hypotaurine metabolism

- 5-Methylthioadenosine + H2O + H+ <=> 5'-Deoxy-5'-methylthioinosine + NH3 in the cytosol. S-Methyl-5'-Thioadenosine Amidohydrolase (EC 3.5.4.31), encoded by ddl:Desdi_2652.
Subsystem: S-methyl-5'-thioadenosine degradation III

- Carbamate + ATP <=> ADP + Carbamoylphosphate in the cytosol. ATP:carbamate phosphotransferase (EC 2.7.2.2), encoded by gvh:HMPREF9231_0806 or gvh:HMPREF9231_0807 or haxi:HAALTHF_04080n.
- N2 + 8 Reducedferredoxin + 16 H2O + 16 ATP <=> 8 Oxidizedferredoxin + H2 + 16 ADP + 16 Phosphate + 2 NH3 + 6 H+ in the cytosol. reduced ferredoxin:dinitrogen oxidoreductase (ATP-hydrolysing) (EC 1.18.6.1), encoded by cyp:PCC8801_1785.
Subsystem: Nitrogen metabolism

- Estrone 3-sulfate + H2O => Estrone + Sulfate + H+ in the cytosol. Estrone 3-sulfate sulfohydrolase (EC 3.1.6.1, 3.1.6.2), encoded by vir:X953_15095.
Subsystem: Steroid hormone biosynthesis

- L-Glutamine + Chorismate <=> 2-amino-2-deoxyisochorismic acid + L-Glutamate in the cytosol. (2S)-2-Amino-4-Deoxychorismate:L-Glutamate Aminotransferase (EC 2.6.1.86), encoded by mste:MSTE_00260.
Subsystem: phenazine-1-carboxylate biosynthesis

- GM2 + H2O <=> N-Acetyl-beta-D-galactosamine + GM3 in the cytosol. N-Acetyl-D-galactosaminyl-(N-acetylneuraminyl)-D-galactosyl-D- glucosylceramide N-acetylhexosaminohydrolase (EC 3.2.1.52), encoded by vig:BKP57_05100 or air:NCTC12972_01135 or gdj:Gdia_1396.
Subsystem: Glycosphingolipid biosynthesis - ganglio series

- 2-Oxepanone + H2O => 6-Hydroxyhexanoate + H+ in the cytosol. epsilon-Caprolactone lactonohydrolase (EC 3.1.1.-, 3.1.1.17), encoded by lmoi:VV02_08280.
Subsystem: Caprolactam degradation

- BIOT + ATP => Biotinyl-5-AMP + PPi in the cytosol. Biotin:CoA ligase (AMP-forming) (EC 6.2.1.11, 6.3.4.10, 6.3.4.11), encoded by dga:DEGR_01000 or gvg:HMPREF0421_20364.
- Apo-[carboxylase] + Biotinyl-5-AMP <=> AMP + 2 H+ + Holo-[carboxylase] in the cytosol. Biotinyl-5'-AMP:apo-[carboxylase] ligase (AMP-forming) (EC 6.3.4.10, 6.3.4.11, 6.3.4.15), encoded by dga:DEGR_01000 or gvg:HMPREF0421_20364.
Subsystem: Biotin metabolism

- L-Ascorbate + Protein N-pros-phosphohistidine <=> L-Ascorbate 6-phosphate + Protein histidine in the cytosol. rxn07486 (EC 2.7.1.69), encoded by gvg:HMPREF0421_20893.
Subsystem: Ascorbate and aldarate metabolism

- L-Alanine <=> D-Alanine in the cytosol. ALAR (EC 5.1.1.1), encoded by rrs:RoseRS_2559 or gvg:HMPREF0421_20911 or coa:DR71_1499.
- 2 D-Alanine + ATP => ADP + Phosphate + H+ + Ala-Ala in the cytosol. ALAALAr (EC 6.3.2.4), encoded by gvh:HMPREF9231_1243.
Subsystem: D-Alanine metabolism

- Acetoacetyl-CoA + H2O + Acetyl-CoA => HMG-CoA + CoA + H+ in the cytosol. Hydroxymethylglutaryl Coa Synthase, Mitochondrial (EC 2.3.3.10, 4.1.3.5), encoded by gvg:HMPREF0421_21109.
Subsystem: Synthesis and degradation of ketone bodies

- Molybdopterin + ATP <=> 5'-O-{[({[(5aR,8R,9aR)-2-amino-4-oxo-6-sulfanyl-7-sulfido-3,5,5a,8,9a,10-hexahydro-4H-pyrano[3,2-g]pteridin-8-yl]methoxy}phosphinato)oxy]phosphinato}adenosine + PPi in the cytosol. ATP:molybdopterin adenylyltransferase (EC 2.7.7.75), encoded by bbay:A4V04_07180.
- Molybdate + H+ + 5'-O-{[({[(5aR,8R,9aR)-2-amino-4-oxo-6-sulfanyl-7-sulfido-3,5,5a,8,9a,10-hexahydro-4H-pyrano[3,2-g]pteridin-8-yl]methoxy}phosphinato)oxy]phosphinato}adenosine <=> Mo-molybdopterin + H2O + AMP in the cytosol. Adenylyl-Molybdopterin:Molybdate Molybdate Transferase (Amp-Forming) (EC 2.10.1.1), encoded by aai:AARI_04680 or iva:Isova_2221.
Subsystem: molybdenum cofactor biosynthesis

- NH3 + Toxopyrimidine => (4-amino-2-methylpyrimidin-5-yl)methanaminium + H2O + H+ in the cytosol. 4-amino-5-aminomethyl-2-methylpyrimidine aminohydrolase (EC 3.5.99.2), encoded by gvg:HMPREF0421_21010.
Subsystem: base-degraded thiamine salvage

- imidazole acetol-phosphate + L-Glutamate <=> L-histidinol-phosphate + 2-Oxoglutarate in the cytosol. 5-Amino-2-oxopentanoate:2-oxoglutarate aminotransferase (EC 2.6.1.9), encoded by gvg:HMPREF0421_21299.
Subsystem: Histidine metabolism

- Acrylamide + H2O => Acrylate + NH3 in the cytosol. Acrylamidase (EC 3.5.1.4), encoded by lagg:B0E33_10030.
Subsystem: Styrene degradation

- Aminofructose 6-phosphate + ribose-5-phosphate <=> Iminoerythrose 4-phosphate + Sedoheptulose7-phosphate in the cytosol. 1-deoxy-1-imino-D-erythrose 4-phosphate synthase (EC 2.2.1.1), encoded by gvh:HMPREF9231_0780 or apv:Apar_0129.
Subsystem: Biosynthesis of ansamycins

- tRNA + DMAPP <=> tRNA containing 6-isopentenyladenosine + PPi in the cytosol. delta2-isopentenyl-diphosphate:tRNA isopentenyltransferase (EC 2.5.1.75), encoded by gvh:HMPREF9231_0969.
Subsystem: Zeatin biosynthesis

- Glycerone + Phosphoenolpyruvate => Pyruvate + Glycerone-phosphate in the cytosol. Phosphoenolpyruvate:glycerone phosphotransferase (EC 2.7.1.121), encoded by labt:FIU93_29430.
Subsystem: glycerol degradation V

- Acetyl-CoA + Butyryl-CoA <=> 3-Oxohexanoyl-CoA + CoA in the cytosol. Acetyl-Coa C-Acyltransferase, Putative / 3-Ketoacyl-Coa Thiolase, Putative (EC 2.3.1.16, 2.3.1.9), encoded by gvg:HMPREF0421_21107.
Subsystem: Fatty acid elongation

- 2,4-Diamino-6-nitrotoluene <=> 2,4-Diamino-6-hydroxylaminotoluene in the cytosol. rxn07824 (EC 1.12.99.6, 1.2.7.1, 1.2.99.2), encoded by cthm:CFE_0172.
Subsystem: Nitrotoluene degradation

- FMN + NADPH + H+ <=> FMNH2 + NADP in the cytosol. FMN reductase (EC 1.5.1.-, 1.5.1.29, 1.5.1.38), encoded by gvh:HMPREF9231_0112.
Subsystem: Butirosin and neomycin biosynthesis

- Retinol + NAD <=> Retinal + NADH + H+ in the cytosol. Retinol Dehydrogenase (EC 1.1.1.1, 1.1.1.105), encoded by gvg:HMPREF0421_20841.
Subsystem: Retinol metabolism

- Undecaprenylphosphate + UDP-N-acetylglucosamine <=> Undecaprenyl diphospho N-acetyl-glucosamine + UMP in the cytosol. Udp-N-Acetyl-D-Glucosamine:Undecaprenyl-Phosphate N-Acetyl-D-Glucosamine Phosphotransferase (EC 2.7.8.33), encoded by gvg:HMPREF0421_20944.
Subsystem: enterobacterial common antigen biosynthesis

- L-Malate <=> H2O + Fumarate in the cytosol. Fumarate Hydratase (EC 4.2.1.2), encoded by ccv:CCV52592_0433.
- Q + Succinate <=> QH2 + Fumarate in the cytosol. Complex_II (EC 1.3.5.1), encoded by gvh:HMPREF9231_0611.
Subsystem: Citrate cycle (TCA cycle)

- Alkanesulfonate + O2 + FMNH2 <=> H2O + FMN + Sulfite + RCHO in the cytosol. alkanesulfonate, reduced-FMN:oxygen oxidoreductase (EC 1.14.14.5), encoded by pam:PANA_1376.
Subsystem: Sulfur metabolism

- R-S-Cysteinylglycine + H2O <=> R-S-Alanine + Glycine in the cytosol. Cytosol Aminopeptidase (EC 3.4.11.1, 3.4.11.2, 3.4.11.23), encoded by gvg:HMPREF0421_21190.
- Cys-Gly + H2O <=> Glycine + L-Cysteine in the cytosol. L-cysteinylglycine dipeptidase (EC 3.4.11.1, 3.4.11.2, 3.4.11.23), encoded by gvg:HMPREF0421_21190.
Subsystem: Glutathione metabolism

- L-Glutamate => L-Glutamine + Chorismate in the cytosol. rxn47399_c (EC 2.6.1.85), no gene assigned.
Subsystem: superpathway of chorismate metabolism

- 6 Oxidized-ferredoxins + 3 H2O + H2S <=> 6 Reduced-ferredoxins + 6 H+ + Sulfite in the cytosol. SULFITE-REDUCTASE-FERREDOXIN-RXN (EC 1.8.7.1), no gene assigned.
Subsystem: assimilatory sulfate reduction II

- Pyruvate + L-Tryptophan => L-Alanine in the cytosol. rxn46162_c (EC 2.6.1.99), no gene assigned.
Subsystem: indolmycin biosynthesis

- Squalene 2,3-oxide <=> Cycloartenol in the cytosol. (S)-2,3-Epoxysqualene mutase (cyclizing, cycloartenol-forming) (EC 5.4.99.8), no gene assigned.
Subsystem: Steroid biosynthesis

- ATP + L-Leucine + Indoleacetate => PPi + AMP + H+ in the cytosol. rxn46381_c, no gene assigned.
Subsystem: superpathway of indole-3-acetate conjugate biosynthesis

- (2S)-2,3-bis{[(3R,7R,11R)-3,7,11,15-tetramethylhexadecyl]oxy}propyl phosphate + 16 Oxidized-ferredoxins <=> 2,3-Bis-O-(geranylgeranyl)glycerol 1-phosphate + 16 H+ + 16 Reduced-ferredoxins in the cytosol. rxn45744_c, no gene assigned.
Subsystem: archaetidylserine and archaetidylethanolamine biosynthesis

- L-Cysteine <=> (2R)-2-azaniumyl-4-{[(2R)-2-azaniumyl-2-carboxylatoethyl]sulfanyl}butanoate + H2S in the cytosol. rxn45238_c, no gene assigned.
Subsystem: hydrogen sulfide biosynthesis II (mammalian)

- ADP + H+ => ATP + PAN in the cytosol. type III pantothenate kinase (EC 2.7.1.33), no gene assigned.
Subsystem: superpathway of coenzyme A biosynthesis III (mammals)

- Glycerol-3-phosphate + Stearoyl-[acyl-carrier protein] <=> ACP + 1-octadecanoyl-sn-glycerol 3-phosphate in the cytosol. glycerol-3-phosphate acyltransferase (C18:0), no gene assigned.
Subsystem: oleate biosynthesis III (cyanobacteria)

- (salicyl)adenylate + NADPH + 3 S-Adenosyl-L-methionine + 8 H+ + Malonyl-CoA + 3 L-Cysteine => Yersiniabactin + 8 H2O + NADP + CoA + AMP + 3 S-Adenosyl-homocysteine in the cytosol. yersiniabactin synthase, no gene assigned.
- 6 NADPH + 3 S-Adenosyl-L-methionine + 3 H+ + Malonyl-CoA + 3 L-Cysteine + (salicyl)adenylate <=> 8 H2O + 6 NADP + CoA + AMP + Yersiniabactin in the cytosol. rxn44229_c, no gene assigned.
Subsystem: yersiniabactin biosynthesis

- 11 NADPH + S-Adenosyl-L-methionine + Acetyl-CoA + 18 H+ + 8 Malonyl-CoA => 6 H2O + 11 NADP + 9 CoA + 8 CO2 + S-Adenosyl-homocysteine + Dihydromonacolin L in the cytosol. Acyl-Coa:Malonyl-Coa C-Acyltransferase (Decarboxylating, Oxoacyl- And Enoyl-Reducing, Thioester-Hydrolysing) (EC 2.3.1.161), no gene assigned.
Subsystem: lovastatin biosynthesis

- NAD + 2 H2 + 2 Oxidized-ferredoxins <=> NADH + 3 H+ + 2 Reduced-ferredoxins in the cytosol. bifurcating [FeFe] hydrogenase (EC 1.12.1.4), no gene assigned.
Subsystem: hydrogen production I

- 2 Fe2+ [extracellular] <=> 2 Fe2+ [cytosol]. RXN-9458.ce, no gene assigned.
Subsystem: iron reduction and absorption

- 16 H2O + 16 ATP + N2 + 8 Reduced-ferredoxins <=> 16 ADP + 16 Phosphate + 2 NH3 + 6 H+ + H2 + 8 Oxidized-ferredoxins in the cytosol. NITROGENASE-RXN (EC 1.18.6.1), no gene assigned.
Subsystem: nitrogen fixation I (ferredoxin)